Naphthalene degradation - Listeria monocytogenes ATCC 19117 (serotype 4d)
KEGG pathway lmoa00626
Organism: Listeria monocytogenes ATCC 19117 (serotype 4d) (Prokaryotes > Bacteria > Bacilli > Listeria)
Derived from the reference map by orthology, which does not show that the pathway is active here.
Class: Metabolism > Xenobiotics biodegradation and metabolism

## Reactions
* 1-Hydroxymethylnaphthalene => 1-Naphthaldehyde. 1-Hydroxymethylnaphthalene + NAD+ <=> 1-Naphthaldehyde + NADH + H+ (R06917, EC 1.1.1.1). Catalysed by acetaldehyde dehydrogenase / alcohol dehydrogenase: adhE (LMOATCC19117_1646).
* (2-Naphthyl)methanol => 2-Naphthaldehyde. (2-Naphthyl)methanol + NAD+ <=> 2-Naphthaldehyde + NADH + H+ (R06927, EC 1.1.1.1). Catalysed by acetaldehyde dehydrogenase / alcohol dehydrogenase: adhE.
